Chitinophagaceae (asaldivar93/cobra): Transport
Organism: an organism or community that the file does not name
125 reactions and 275 genes.
The model file names no subsystems; reactions are grouped by the subsystem or pathway that their identifiers have in BiGG, VMH, KEGG or MetaCyc, so a group may be only a fragment of its pathway.

- NADH [cytosol] + H+ [cytosol] + a ( 2-trans-11-cis)-octadeca-2,11-dienoyl-[acyl-carrier protein] [cytosol] ⇌ Cis-octadec-11-enoyl-[acyl-carrier protein] (n-C18:1) [periplasm] + NAD+ [cytosol]. _RXN_9558, encoded by EG11528.
- C6 [cytosol] ⇌ CPD-17927 [periplasm] + Di trans poly cis Undecaprenyl diphosphate [periplasm]. _RXN_16650, encoded by EG10748 or EG10605 or G7322 or G7668.
- Ubiquinone [intramembrane] + 2 Hydroxidodioxidosulfidosulfate(1-) [cytosol] → Tetrathionate [cytosol] + Ubiquinol [intramembrane]. _1852_RXN, encoded by G-9553 or G-9552.
- (S)-Dihydroorotate [cytosol] + Ubiquinone [intramembrane] ⇌ Ubiquinol [intramembrane] + Orotate [cytosol]. _DIHYDROOROTATE_DEHYDROGENASE_RXN, encoded by EG10807 or AT5G23300.
- L-Lactate [cytosol] + Ubiquinone [intramembrane] → Ubiquinol [intramembrane] + Pyruvate [cytosol]. _L_LACTDEHYDROGFMN_RXN, encoded by EG11963.
- PYRUVATE [extracellular] ⇌ Pyruvate [cytosol]. _EX_PYRUVATE, no gene assigned.
- D-Lactate [cytosol] + Ubiquinone [intramembrane] → Ubiquinol [intramembrane] + Pyruvate [cytosol]. _RXN_20917, no gene assigned.
- D-Glucose [cytosol] + Ubiquinone [intramembrane] ⇌ Ubiquinol [intramembrane] + D Glucono 1 5 lactone [cytosol]. _RXN0_6373, encoded by EG10369.
- 3'-phosphoadenosine 5'-{3-[(3R)-4-({3-[(2-{[(2E)-4-carboxybut-2-enoyl]sulfanyl}ethyl)amino]-3-oxopropyl}amino)-3-hydroxy-2,2-dimethyl-4-oxobutyl] dihydrogen diphosphate} [cytosol] + H+ [cytosol] + Sodium [cytosol] → CO2 [cytosol] + Crotonoyl-CoA [cytosol] + Sodium [periplasm]. _RXN_19739, encoded by G-637 or G-636 or G-635 or G-634.
- Ubiquinone [intramembrane] + NADH [cytosol] + 5 H+ [cytosol] ⇌ NAD+ [cytosol] + Ubiquinol [intramembrane] + 4 H+ [periplasm]. _NADH_DEHYDROG_A_RXN, encoded by AT4G20150 or AT2G31490 or AT2G27730 or AT2G42310 or AT3G57785 or AT5G63510 or AT3G48680 or AT1G47260 or AT5G66510 or AT3G47930 or ATMG00516 or ATMG01120 or ATMG00665 or ATMG00513 or ATMG00060 or ATMG00510 or AT1G49140 or ATMG00070 or AT5G52840 or AT3G08610 or AT2G47690 or AT4G16450 or AT2G02050 or AT3G12260 or AT3G03100 or AT2G33220 or AT5G67590 or AT5G11770 or AT1G79010 or AT4G02580 or AT2G20360 or AT5G08530 or AT5G37510 or SYNPCC7942_1743 or SYNPCC7942_1344 or SYNPCC7942_1182 or SYNPCC7942_1181 or SYNPCC7942_1982 or SYNPCC7942_2234 or SYNPCC7942_0413 or SYNPCC7942_1345 or SYNPCC7942_1346 or SYNPCC7942_1180 or SYNPCC7942_1415 or SYNPCC7942_1343 or SYNPCC7942_1976 or SYNPCC7942_1977 or SYNPCC7942_2092 or SYNPCC7942_2091 or SYNPCC7942_2093 or SYNPCC7942_2094 or HS08459 or HS11253 or HS09641 or HS03332 or HS03864 or HS07258 or HS09799 or HS09048 or G66-32694 or HS08339 or HS00422 or HS00036 or HS00035 or HS00034 or HS00033 or HS00032 or HS00031 or HS00030 or HS00112 or HS05364 or HS03370 or HS16402 or HS05385 or HS06589 or HS04297 or HS09632 or HS00037 or HS05206 or G66-33023 or HS10204 or HS05539 or HS04875 or HS14193 or HS06786 or HS07466 or HS09335 or HS01908 or HS09208 or HS06175 or HS00843 or HS04271 or HS01679 or HS09306 or HS03223 or HS07729 or EG12083 or EG12084 or EG12086 or EG11774 or EG12087 or EG12089 or EG12093 or EG11773 or EG12092 or EG12091 or EG12090 or EG12088 or EG12082.
- Ubiquinone [intramembrane] + ETF-Reduced [cytosol] ⇌ Ubiquinol [intramembrane] + ETF-Oxidized [cytosol] + H+ [cytosol]. _RXN66_550, encoded by HS10326.
- ADP [cytosol] + Phosphate [cytosol] + 4 H+ [periplasm] → ATP [cytosol] + H2O [cytosol] + 3 H+ [cytosol]. _ATP_cy_syn, no gene assigned.
- Methane [extracellular] ⇌ Methane [periplasm]. _EX_CH4, no gene assigned.
- Methane [periplasm] + Ubiquinol [intramembrane] + O2 [cytosol] → Ubiquinone [intramembrane] + Methanol [periplasm] + H2O [periplasm]. _RXN_12219, encoded by G-2941 or G-2943 or G-2945.
- 2 Cytochromes-C-Oxidized [periplasm] + Methanol [periplasm] → 2 a reduced c-type cytochrome [periplasm] + Formaldehyde [cytosol] + 2 H+ [cytosol]. _RXN_2861, encoded by G-2982 or G-2981 or G-2984 or G-2983 or G-2988 or G-2987.
- Nicotinate [cytosol] + 2 Cytochromes-C-Oxidized [periplasm] + H2O [cytosol] ⇌ 6-Hydroxynicotinate [cytosol] + 2 H+ [cytosol] + 2 a reduced c-type cytochrome [periplasm]. _NICOTINATE_DEHYDROGENASE_RXN, encoded by G1G01-4212 or G1G01-4213.
- 8 H+ [cytosol] + O2 [cytosol] + 4 a reduced c-type cytochrome [periplasm] → 4 H+ [periplasm] + 2 H2O [cytosol] + 4 Cytochromes-C-Oxidized [periplasm]. _CYTOCHROME_C_OXIDASE_RXN, encoded by G-80517 or G-80518 or G-80513 or G-80514 or G-80515 or G-80516 or AT4G37830 or AT2G47380 or AT3G15640 or AT1G80230 or ATMG00730 or ATMG00160 or ATMG01360 or Q0045 or Q0250 or Q0275 or YGL187C or YNL052W or YHR051W or YMR256C or YLR395C or YDL067C or YLR038C or YGL191W or BSU14920 or BSU14910 or BSU14900 or BSU14890 or HS00026 or HS00027 or HS00028 or HS05494 or HS11312 or HS06090 or HS03462 or HS05010 or HS09158 or HS03606 or HS05498 or HS05077 or HS11040 or HS08711 or G-12464 or G-12465 or G-12466.
- 2 Cytochromes-C-Oxidized [periplasm] + Sulfite [cytosol] + H2O [cytosol] → 2 a reduced c-type cytochrome [periplasm] + 2 H+ [cytosol] + Sulfate [cytosol]. _SULFITE_DEHYDROGENASE_RXN, encoded by G-9518 or G-9517.
- Hydroxylamine [cytosol] + H2O [cytosol] + 4 Cytochromes-C-Oxidized [periplasm] → 4 a reduced c-type cytochrome [periplasm] + 5 H+ [cytosol] + Nitrite [cytosol]. _HAONITRO_RXN, encoded by G-17991 or G-3842 or G-3841 or G-15259 or G-15258 or G-2864.
- Nitrate [periplasm] + Nitrite [cytosol] ⇌ Nitrate [cytosol] + Nitrite [periplasm]. _TRANS_RXN0_239, encoded by EG10642 or EG12153.
- Nitrate [cytosol] + Ubiquinol [intramembrane] → Ubiquinone [intramembrane] + Nitrite [cytosol] + H2O [cytosol]. _RXN_11236, encoded by G-252 or G-251 or G-10240. Closed in the default model.
- 2 Cytochromes-C-Oxidized [periplasm] + Ubiquinol [intramembrane] → Ubiquinone [intramembrane] + 2 a reduced c-type cytochrome [periplasm] + 4 H+ [periplasm]. _11022_RXN, encoded by GQT-5779 or GQT-5777 or GQT-5778 or GQT-5776 or AT3G02090 or AT1G51980 or AT5G13430 or AT3G27240 or ATMG00220 or G-15262 or G3O-31243 or HS00029 or HS11349 or HS09867 or HS00277 or HS06753 or HS10708 or HS08128 or HS09077 or HS15855 or HS05111.
- Methanol [extracellular] ⇌ Methanol [periplasm]. _EX_METOH, no gene assigned.
- Methanol [periplasm] ⇌ Methanol [cytosol]. _EX_METOH_1, no gene assigned.
- Methane [periplasm] + NADH [cytosol] + O2 [cytosol] + H+ [cytosol] → Methanol [cytosol] + NAD+ [cytosol] + H2O [cytosol]. _METHANE_MONOOXYGENASE_RXN, encoded by G-2923 or G-2922 or G-2921 or G-2924 or G-2925 or G-2926 or G-2932 or G-2931 or G-2930 or G-2929 or G-2928 or G-2927. Closed in the default model.
- O2 [extracellular] ⇌ O2 [cytosol]. _EX_O2, no gene assigned.
- Nitrate [extracellular] ⇌ Nitrate [periplasm]. _EX_NO3_1, no gene assigned.
- Nitrate [periplasm] + ATP [cytosol] + H2O [cytosol] → Nitrate [cytosol] + ADP [cytosol] + Phosphate [cytosol] + H+ [cytosol]. _EX_NO3, no gene assigned.
- H+ [periplasm] + Phosphate [extracellular] → H+ [cytosol] + Phosphate [cytosol]. _EX_Pi, no gene assigned.
- Fe2+ [extracellular] + H+ [periplasm] → Fe2+ [cytosol] + H+ [cytosol]. _EX_FE_2, no gene assigned.
- Sodium [extracellular] + H+ [periplasm] → Sodium [cytosol] + H+ [cytosol]. _EX_NA_, no gene assigned.
- Magnesium [extracellular] + H+ [periplasm] → Magnesium [cytosol] + H+ [cytosol]. _EX_MG_2, no gene assigned.
- Co2+ [extracellular] + H+ [periplasm] → Co2+ [cytosol] + H+ [cytosol]. _EX_CO_2, no gene assigned.
- Chloride [extracellular] + H+ [periplasm] → Chloride [cytosol] + H+ [cytosol]. _EX_CL_, no gene assigned.
- Sulfate [extracellular] + ATP [cytosol] + H2O [cytosol] → Sulfate [cytosol] + ADP [cytosol] + Phosphate [cytosol] + H+ [cytosol]. _EX_SO4, no gene assigned.
- D-Alanine [periplasm] ⇌ D-Alanine [cytosol]. _DALA, no gene assigned.
- cyclodextrin [extracellular] ⇌ cyclodextrin [cytosol]. _starch, no gene assigned.
- H+ [periplasm] + N-(N-acetyl-4-O-(2-(acetylamino)-2-deoxy-beta-D-glucopyranosyl)-1,6-anhydro-beta-muramoyl)-L-alanyl-D-gamma-glutamyl-(6R)-6-carboxy-L-lysyl-D-alanine [periplasm] ⇌ H+ [cytosol] + N-(N-acetyl-4-O-(2-(acetylamino)-2-deoxy-beta-D-glucopyranosyl)-1,6-anhydro-beta-muramoyl)-L-alanyl-D-gamma-glutamyl-(6R)-6-carboxy-L-lysyl-D-alanine [cytosol]. _TRANS_RXN0_226, encoded by EG12183.
- Hpr-pi-phospho-L-histidines [cytosol] + Galactitol [periplasm] → Galactitol 1-phosphate [cytosol] + Hpr-Histidine [cytosol]. _TRANS_RXN_161, encoded by EG12414 or EG12415 or EG12416.
- Teichoic-P-Gro-Glc [cytosol] + ATP [cytosol] + H2O [cytosol] → Teichoic-P-Gro-Glc [periplasm] + ADP [cytosol] + Phosphate [cytosol] + H+ [cytosol]. _RXN_18028, encoded by BSU35710 or BSU35700.
- 1-Phosphatidyl-2-O-D-Ala-Glycerol [periplasm] + Teichoic-P-Gro-Glc [periplasm] ⇌ 4-O-[{2-D-alanyl-(2R)-glycerophospho}n-((2R)-glycerylphospho)]-N-acetyl-beta-D-mannosaminyl-(1->4)-N-acetyl-alpha-D-glucosaminyl-diphospho-ditrans,octacis-undecaprenol [periplasm] + 1,2-diacyl-sn-glycero-3-phospho-(1'-sn-glycerol) [cytosol]. _63216_RXN, encoded by BSU38510.
- C6 [cytosol] + 4-O-[{2-D-alanyl-(2R)-glycerophospho}n-((2R)-glycerylphospho)]-N-acetyl-beta-D-mannosaminyl-(1->4)-N-acetyl-alpha-D-glucosaminyl-diphospho-ditrans,octacis-undecaprenol [periplasm] + H2O [periplasm] → (2Z,6Z,10Z,14Z,18Z,22Z,26Z,30Z,34E,38E)-3,7,11,15,19,23,27,31,35,39,43-undecamethyltetratetraconta-2,6,10,14,18,22,26,30,34,38,42-undecaen-1-yl phosphate [cytosol] + Gro-P-Teichoic-peptidoglycan [periplasm] + 2 H+ [periplasm] + Di trans poly cis Undecaprenyl diphosphate [periplasm]. _TEICHOICSYN8_RXN, encoded by BSU35840 or BSU35650 or BSU35520.
- D-Ala-DltC [cytosol] + 1,2-diacyl-sn-glycero-3-phospho-(1'-sn-glycerol) [cytosol] → 1-Phosphatidyl-2-O-D-Ala-Glycerol [periplasm] + D-alanine-carrier-protein [cytosol]. _RXN_18013, encoded by G-44675 or BSU38530 or G-44692 or G-44722.
- ATP [cytosol] + CPD1G-1354 [cytosol] + H2O [cytosol] → ADP [cytosol] + CPD1G-1354 [periplasm] + Phosphate [cytosol] + H+ [cytosol]. _RXN1G_474, encoded by G185E-5445.
- ATP [cytosol] + CPD1G-1353 [cytosol] + H2O [cytosol] → ADP [cytosol] + CPD1G-1353 [periplasm] + Phosphate [cytosol] + H+ [cytosol]. _RXN1G_473, encoded by G185E-5445.
- ATP [cytosol] + CPD1G-1346 [cytosol] + H2O [cytosol] → ADP [cytosol] + CPD1G-1346 [periplasm] + Phosphate [cytosol] + H+ [cytosol]. _RXN1G_472, encoded by G185E-5445.
- ATP [cytosol] + CPD1G-1345 [cytosol] + H2O [cytosol] → ADP [cytosol] + CPD1G-1345 [periplasm] + Phosphate [cytosol] + H+ [cytosol]. _RXN1G_470, encoded by G185E-5445.
- ATP [cytosol] + CPD1G-1344 [cytosol] + H2O [cytosol] → ADP [cytosol] + CPD1G-1344 [periplasm] + Phosphate [cytosol] + H+ [cytosol]. _RXN1G_137, encoded by G185E-5445.
- L-ALPHA-ALANINE [extracellular] ⇌ L-Alanine [cytosol]. _EX_L_ALPHA_ALANINE, no gene assigned.
- ARG [extracellular] ⇌ L-Arginine [cytosol]. _EX_ARG, no gene assigned.
- ASN [extracellular] ⇌ L-Asparagine [cytosol]. _EX_ASN, no gene assigned.
- L-ASPARTATE [extracellular] ⇌ 1-deoxy-1-(N6-lysino)-D-fructose [cytosol]. _EX_L_ASPARTATE, no gene assigned.
- CYS [extracellular] ⇌ L-Cysteine [cytosol]. _EX_CYS, no gene assigned.
- GLT [extracellular] ⇌ L-Glutamate [cytosol]. _EX_GLT, no gene assigned.
- GLN [extracellular] ⇌ L-Glutamine [cytosol]. _EX_GLN, no gene assigned.
- HIS [extracellular] ⇌ L-Histidine [cytosol]. _EX_HIS, no gene assigned.
- GLY [extracellular] ⇌ Glycine [cytosol]. _EX_GLY, no gene assigned.
- Glycine [cytosol] ⇌ Glycine [periplasm]. _GLY, no gene assigned.
- ILE [extracellular] ⇌ L-Isoleucine [cytosol]. _EX_ILE, no gene assigned.
- LEU [extracellular] ⇌ L-Leucine [cytosol]. _EX_LEU, no gene assigned.
- LYS [extracellular] ⇌ L-Lysine [cytosol]. _EX_LYS, no gene assigned.
- PHE [extracellular] ⇌ L-Phenylalanine [cytosol]. _EX_PHE, no gene assigned.
- PRO [extracellular] ⇌ L-Proline [cytosol]. _EX_PRO, no gene assigned.
- SER [extracellular] ⇌ L-Serine [cytosol]. _EX_SER, no gene assigned.
- THR [extracellular] ⇌ L-Threonine [cytosol]. _EX_THR, no gene assigned.
- TRP [extracellular] ⇌ L-Tryptophan [cytosol]. _EX_TRP, no gene assigned.
- TYR [extracellular] ⇌ L-Tyrosine [cytosol]. _EX_TYR, no gene assigned.
- VAL [extracellular] ⇌ L-Valine [cytosol]. _EX_VAL, no gene assigned.
- RIBOSE-5P [extracellular] ⇌ D-Ribose 5-phosphate [cytosol]. _EX_RIBOSE_5P, no gene assigned.
- FRUCTOSE-16-DIPHOSPHATE [extracellular] ⇌ 1,6-di-O-phosphono-beta-D-fructofuranose [cytosol]. _EX_FRUCTOSE_16_DIPHOSPHATE, no gene assigned.
- FRUCTOSE-6P [extracellular] ⇌ Beta-D-Fructose 6-phosphate [cytosol]. _EX_FRUCTOSE_6P, no gene assigned.
- GAP [extracellular] ⇌ Glyceraldehyde 3-phosphate [cytosol]. _EX_GAP, no gene assigned.
- CPD-2961 [extracellular] ⇌ 6-Phospho-D-gluconate [cytosol]. _EX_CPD_2961, no gene assigned.
- 2-KETO-3-DEOXY-6-P-GLUCONATE [extracellular] ⇌ 2-Dehydro-3-deoxy-D-gluconate 6-phosphate [cytosol]. _EX_2_KETO_3_DEOXY_6_P_GLUCONATE, no gene assigned.
- G3P [extracellular] ⇌ 3-Phospho-D-glycerate [cytosol]. _EX_G3P, no gene assigned.
- PHOSPHO-ENOL-PYRUVATE [extracellular] ⇌ Phosphoenolpyruvate [cytosol]. _EX_PHOSPHO_ENOL_PYRUVATE, no gene assigned.
- ACETYL-COA [extracellular] ⇌ Acetyl-CoA [cytosol]. _EX_ACETYL_COA, no gene assigned.
- SUC [extracellular] ⇌ Succinate [cytosol]. _EX_SUC, no gene assigned.
- Fumarate [cytosol] + Menaquinol [intramembrane] ⇌ Menaquinone [intramembrane] + Succinate [cytosol]. _R601_RXN, encoded by EG10330 or EG10331 or EG10332 or EG10333 or HP0193 or HP0192 or HP0191.
- L-Malate [cytosol] + Menaquinone [intramembrane] → Menaquinol [intramembrane] + Oxaloacetate [cytosol]. _RXNI_3, encoded by HP0086.
- Menaquinols [extracellular] ⇌ Menaquinol [intramembrane]. _EX_Menaquinols, no gene assigned.
- 3 Menaquinone [intramembrane] + Protoporphyrinogen IX [cytosol] → Protoporphyrin [cytosol] + 3 Menaquinol [intramembrane]. _RXN0_6259, encoded by EG11485.
- Succinate [cytosol] + Ubiquinone [intramembrane] → Ubiquinol [intramembrane] + Fumarate [cytosol]. _SUCCINATE_DEHYDROGENASE_UBIQUINONE_RXN, encoded by EG10934 or EG10933 or EG10932 or EG10931 or YDR178W or YKL141W or YKL148C or YLL041C or HS04095 or HS01106 or HS07690 or HS07014 or AT5G66760 or AT5G40650 or AT5G09600 or AT4G32210 or AT2G46505 or AT1G47420 or AT1G08480 or AT5G62575 or AT3G47833 or AT2G46390.
- FUM [extracellular] ⇌ Fumarate [cytosol]. _EX_FUM, no gene assigned.
- MAL [extracellular] ⇌ L-Malate [cytosol]. _EX_MAL, no gene assigned.
- L-Malate [cytosol] + Ubiquinone [intramembrane] → Ubiquinol [intramembrane] + Oxaloacetate [cytosol]. _MALATE_DEHYDROGENASE_ACCEPTOR_RXN, encoded by EG12069.
- CIT [extracellular] ⇌ Citrate [cytosol]. _EX_CIT, no gene assigned.
- GLYCERATE [extracellular] ⇌ (R)-Glycerate [cytosol]. _EX_GLYCERATE, no gene assigned.
- PPI [extracellular] ⇌ Diphosphate [cytosol]. _EX_PPI, no gene assigned.
- THIAMINE-PYROPHOSPHATE [extracellular] ⇌ Thiamine diphosphate [cytosol]. _EX_THIAMINE_PYROPHOSPHATE, no gene assigned.
- RIBOFLAVIN [extracellular] ⇌ Riboflavin [cytosol]. _EX_RIBOFLAVIN, no gene assigned.
- ADENOSYLCOBALAMIN [extracellular] ⇌ Adenosylcobalamin [cytosol]. _EX_ADENOSYLCOBALAMIN, no gene assigned.
- Ubiquinols [extracellular] ⇌ Ubiquinol [intramembrane]. _EX_Ubiquinols, no gene assigned.
- CO-A [extracellular] ⇌ CoA [cytosol]. _EX_CO_A, no gene assigned.
- FMN [extracellular] ⇌ FMN [cytosol]. _EX_FMN, no gene assigned.
- 10-FORMYL-THF [extracellular] ⇌ 10-Formyltetrahydrofolate [cytosol]. _EX_10_FORMYL_THF, no gene assigned.
- FAD [extracellular] ⇌ FAD [cytosol]. _EX_FAD, no gene assigned.
- GLUTATHIONE [extracellular] ⇌ Reduced glutathione [cytosol]. _EX_GLUTATHIONE, no gene assigned.
- 2-OCTAPRENYLPHENOL [extracellular] ⇌ 2-Octaprenylphenol [cytosol]. _EX_2_OCTAPRENYLPHENOL, no gene assigned.
- METHYLENE-THF [extracellular] ⇌ 5,10-Methylenetetrahydrofolate [cytosol]. _EX_METHYLENE_THF, no gene assigned.
- PYRIDOXAL_PHOSPHATE [extracellular] ⇌ Pyridoxal 5'-phosphate [cytosol]. _EX_PYRIDOXAL_PHOSPHATE, no gene assigned.
- S-ADENOSYLMETHIONINE [extracellular] ⇌ (S)-S-adenosyl-L-methionine [cytosol]. _EX_S_ADENOSYLMETHIONINE, no gene assigned.
- 2-Demethylmenaquinol 8 [cytosol] + (S)-S-adenosyl-L-methionine [cytosol] → S-Adenosyl-L-homocysteine [cytosol] + H+ [cytosol] + Menaquinol [intramembrane]. _ADOMET_DMK_METHYLTRANSFER_RXN, encoded by EG11473.
- 2-Octaprenyl-3-methyl-5-hydroxy-6-methoxy-1,4-benzoquinol [cytosol] + (S)-S-adenosyl-L-methionine [cytosol] → S-Adenosyl-L-homocysteine [cytosol] + Ubiquinol [intramembrane] + H+ [cytosol]. _DHHB_MELTRANSFER_RXN, no gene assigned.
- THF [extracellular] ⇌ 5,6,7,8-Tetrahydrofolate [cytosol]. _EX_THF, no gene assigned.
- PROTOHEME [extracellular] ⇌ Protoheme [cytosol]. _EX_PROTOHEME, no gene assigned.
- GDP-MANNOSE [extracellular] ⇌ GDP-D-mannose [cytosol]. _EX_GDP_MANNOSE, no gene assigned.
- Glycogens [extracellular] ⇌ Glycogen [cytosol]. _EX_Glycogens, no gene assigned.
- SUCROSE [extracellular] ⇌ Sucrose [cytosol]. _EX_SUCROSE, no gene assigned.
- NITROGEN-MOLECULE [extracellular] ⇌ Nitrogen [periplasm]. _EX_NITROGEN_MOLECULE, no gene assigned.
- HYDROGEN-MOLECULE [extracellular] ⇌ H2 [cytosol]. _EX_HYDROGEN_MOLECULE, no gene assigned.
- ETOH [extracellular] ⇌ Ethanol [cytosol]. _EX_ETOH, no gene assigned.
- PROPIONATE [extracellular] ⇌ CH3-CH2-COO(-) [cytosol]. _EX_PROPIONATE, no gene assigned.
- PROPANE-1-2-DIOL [extracellular] ⇌ (S)-Propane-1,2-diol [cytosol]. _EX_PROPANE_1_2_DIOL, no gene assigned.
- CPD-10353 [extracellular] ⇌ R Acetoin [cytosol]. _EX_CPD_10353, no gene assigned.
- BUTANEDIOL [extracellular] ⇌ (2R,3R)-butane-2,3-diol [cytosol]. _EX_BUTANEDIOL, no gene assigned.
- BUTANOL [extracellular] ⇌ 1-Butanol [cytosol]. _EX_BUTANOL, no gene assigned.
- ACETONE [extracellular] ⇌ Acetone [cytosol]. _EX_ACETONE, no gene assigned.
- FORMATE [extracellular] ⇌ Formate [cytosol]. _EX_FORMATE, no gene assigned.
- CARBON-DIOXIDE [extracellular] ⇌ CO2 [cytosol]. _EX_CARBON_DIOXIDE, no gene assigned.
- ACET [extracellular] ⇌ Acetate [cytosol]. _EX_ACET, no gene assigned.
- BUTYRIC_ACID [extracellular] ⇌ 1-butanoate [cytosol]. _EX_BUTYRIC_ACID, no gene assigned.
- CARBON-MONOXIDE [extracellular] ⇌ Carbon monoxide [cytosol]. _EX_CARBON_MONOXIDE, no gene assigned.
- PUTRESCINE [extracellular] ⇌ Putrescine [cytosol]. _EX_PUTRESCINE, no gene assigned.
- Poly-Hydroxybutyrate [extracellular] ⇌ PHB [cytosol]. _EX_Poly_Hydroxybutyrate, no gene assigned.